Transport in an organism or community that the file does not name (part 2 of 2)
Subsystem of SRR9222124.asm1 (Gibbons-Lab/2021_microbiome_course_data), a genome-scale metabolic model of an organism or community that the file does not name. It holds 182 reactions and 162 genes.
The model file names no subsystems; reactions are grouped by the subsystem or pathway that their identifiers have in BiGG, VMH, KEGG or MetaCyc, so a group may be only a fragment of its pathway.

96. L-leucine transport in via sodium symport (LEUt4rpp)
   L-Leucine [periplasm] + Sodium [periplasm] <=> L-Leucine [cytosol] + Sodium [cytosol]
   Genes: k79_89_191

97. L leucine reversible transport via proton symport (LEUt2r)
   H+ [extracellular space] + L-Leucine [extracellular space] => H+ [cytosol] + L-Leucine [cytosol]
   Genes: k79_89_191

98. Laminoribiose transport via ABC-transporter (LMN2abc)
   ATP [cytosol] + H2O [cytosol] + Laminaribiose [extracellular space] => ADP [cytosol] + H+ [cytosol] + Laminaribiose [cytosol] + Phosphate [cytosol]
   Genes: k79_4_2 and k79_4_3

99. MALTHPabc
   ATP [cytosol] + H2O [cytosol] + Maltoheptaose [extracellular space] => ADP [cytosol] + H+ [cytosol] + Maltoheptaose [cytosol] + Phosphate [cytosol]
   Genes: k79_112_27 and k79_43_3

100. Maltohexaose transport via ABC system (MALTHXabc)
   ATP [cytosol] + H2O [cytosol] + Maltohexaose [extracellular space] => ADP [cytosol] + H+ [cytosol] + Maltohexaose [cytosol] + Phosphate [cytosol]
   Genes: k79_43_3 and k79_4_2 and k79_4_3

101. Maltotriose transport via ABC system (MALTTRabc), EC 3.6.3
   ATP [cytosol] + H2O [cytosol] + Maltotriose [extracellular space] => ADP [cytosol] + H+ [cytosol] + Maltotriose [cytosol] + Phosphate [cytosol]
   Genes: k79_4_3 or (k79_4_2 and k79_4_3) or (k79_43_3 and k79_4_2 and k79_4_3)

102. Maltose transport via ABC system (MALTabc), EC 3.6.3.19
   ATP [cytosol] + H2O [cytosol] + Maltose [extracellular space] => ADP [cytosol] + H+ [cytosol] + Maltose [cytosol] + Phosphate [cytosol]
   Genes: k79_43_3 or k79_4_3 or (k79_112_26 and k79_112_27) or (k79_112_26 and k79_115_45) or (k79_112_27 and k79_43_3) or (k79_4_2 and k79_4_3) or (k79_112_25 and k79_112_26 and k79_112_27 and k79_43_3)

103. Maltose transport via PEP:Pyr PTS (MALTpts)
   Maltose [extracellular space] + Phosphoenolpyruvate [cytosol] => Maltose 6'-phosphate [cytosol] + Pyruvate [cytosol]
   Genes: (k79_73_20 and k79_73_21) or (k79_73_22 and k79_73_23) or (k79_20_73 and k79_73_20 and k79_73_22 and k79_73_23)

104. Malate HNa lactate antiporter (MALt10)
   2 H+ [extracellular space] + L-Lactate [cytosol] + L-Malate [extracellular space] + Sodium [cytosol] => 2 H+ [cytosol] + L-Lactate [extracellular space] + L-Malate [cytosol] + Sodium [extracellular space]
   Genes: k79_97_29

105. L malate reversible transport via proton symport (MALt2r)
   H+ [extracellular space] + L-Malate [extracellular space] => H+ [cytosol] + L-Malate [cytosol]
   Genes: k79_55_57

106. Mannobiose transport via ABC transporter (MANBabc)
   ATP [cytosol] + H2O [cytosol] + Mannobiose (beta-1,4) [extracellular space] => ADP [cytosol] + H+ [cytosol] + Mannobiose (beta-1,4) [cytosol] + Phosphate [cytosol]
   Genes: k79_44_45

107. Mannotriose transport via ABC transporter (MANTRabc)
   ATP [cytosol] + H2O [cytosol] + Mannotriose (beta-1,4) [extracellular space] => ADP [cytosol] + H+ [cytosol] + Mannotriose (beta-1,4) [cytosol] + Phosphate [cytosol]
   Genes: k79_44_45

108. D-mannose transport via PEP:Pyr PTS (MANpts)
   D-Mannose [extracellular space] + Phosphoenolpyruvate [cytosol] => D-Mannose 6-phosphate [cytosol] + Pyruvate [cytosol]
   Genes: k79_116_30 or k79_126_22 or (k79_126_21 and k79_126_23) or (k79_126_22 and k79_126_23) or (k79_73_22 and k79_73_23) or (k79_126_21 and k79_126_22 and k79_126_23) or (k79_126_22 and k79_73_22 and k79_73_23) or (k79_126_23 and k79_73_22 and k79_73_23) or (k79_44_30 and k79_73_22 and k79_73_23) or (k79_44_30 and k79_73_20 and k79_73_22 and k79_73_23)

109. Melibiose transport via ABC system (import) (MELIBabc)
   ATP [cytosol] + H2O [cytosol] + Melibiose [extracellular space] => ADP [cytosol] + H+ [cytosol] + Melibiose [cytosol] + Phosphate [cytosol]
   Genes: k79_4_2 and k79_4_3

110. L-Methionine S-oxide transport via ABC system (METSOX1abc)
   ATP [cytosol] + H2O [cytosol] + L-Methionine Sulfoxide [extracellular space] => ADP [cytosol] + H+ [cytosol] + L-Methionine Sulfoxide [cytosol] + Phosphate [cytosol]
   Genes: (k79_118_20 and k79_87_44) or (k79_87_44 and k79_87_45)

111. L-Methionine R-oxide transport via ABC system (METSOX2abc)
   ATP [cytosol] + H2O [cytosol] + L-methionine-R-sulfoxide [extracellular space] => ADP [cytosol] + H+ [cytosol] + L-methionine-R-sulfoxide [cytosol] + Phosphate [cytosol]
   Genes: (k79_118_20 and k79_87_44) or (k79_87_44 and k79_87_45)

112. L methionine R oxide transport via ABC system (METSRabc)
   ATP [cytosol] + H2O [cytosol] + L methionine R oxide [extracellular space] => ADP [cytosol] + H+ [cytosol] + L methionine R oxide [cytosol] + Phosphate [cytosol]
   Genes: (k79_71_9 and k79_94_10 and k79_94_11) or (k79_87_43 and k79_87_44 and k79_87_45)

113. L methionine S oxide transport via ABC system (METSabc)
   ATP [cytosol] + H2O [cytosol] + L Methionine S oxide [extracellular space] => ADP [cytosol] + H+ [cytosol] + L Methionine S oxide [cytosol] + Phosphate [cytosol]
   Genes: (k79_71_9 and k79_94_10 and k79_94_11) or (k79_87_43 and k79_87_44 and k79_87_45)

114. L-methionine transport via ABC system (METabc)
   ATP [cytosol] + H2O [cytosol] + L-Methionine [extracellular space] => ADP [cytosol] + H+ [cytosol] + L-Methionine [cytosol] + Phosphate [cytosol]
   Genes: k79_118_21 or k79_43_6 or k79_71_9 or k79_89_139 or k79_94_10 or (k79_118_20 and k79_118_21) or (k79_118_21 and k79_87_45) or (k79_118_22 and k79_87_44) or (k79_118_20 and k79_118_21 and k79_118_22) or (k79_118_20 and k79_118_22 and k79_87_44) or (k79_118_21 and k79_118_22 and k79_87_45) or (k79_118_22 and k79_87_44 and k79_87_45) or (k79_71_9 and k79_94_10 and k79_94_11) or (k79_87_43 and k79_87_44 and k79_87_45)

115. D-Mannitol 1-phosphate transport (transport mechanism unknown - evidence from biolog data) (MNL1P_Et)
   D-Mannitol 1-phosphate [extracellular space] <=> D-Mannitol 1-phosphate [cytosol]

116. Mannitol transport via PEP:Pyr PTS (MNLpts)
   D-Mannitol [extracellular space] + Phosphoenolpyruvate [cytosol] => D-Mannitol 1-phosphate [cytosol] + Pyruvate [cytosol]
   Genes: k79_73_22 and k79_73_23

117. Manganese transport via ABC system (MNabc), EC 3.6.3.35
   ATP [cytosol] + H2O [cytosol] + Manganese [extracellular space] => ADP [cytosol] + H+ [cytosol] + Manganese [cytosol] + Phosphate [cytosol]
   Genes: k79_115_14 or k79_66_65 or (k79_33_9 and k79_44_47) or (k79_44_43 and k79_44_47) or (k79_44_47 and k79_44_48)

118. Molybdate transport via ABC system (MOBDabc), EC 3.6.3.29
   ATP [cytosol] + H2O [cytosol] + Molybdate [extracellular space] => ADP [cytosol] + H+ [cytosol] + Molybdate [cytosol] + Phosphate [cytosol]
   Genes: k79_20_45 or k79_20_46 or k79_30_48 or k79_79_116 or k79_97_40 or (k79_20_45 and k79_20_46) or (k79_20_45 and k79_30_48) or (k79_20_45 and k79_79_116) or (k79_20_46 and k79_30_48) or (k79_20_45 and k79_20_46 and k79_30_48) or (k79_20_45 and k79_20_46 and k79_79_116)

119. Methanesulfonate transport via ABC system (MSO3abc)
   ATP [cytosol] + H2O [cytosol] + Methanesulfonate [extracellular space] => ADP [cytosol] + H+ [cytosol] + Methanesulfonate [cytosol] + Phosphate [cytosol]
   Genes: k79_49_58

120. NADH: quinone oxidoreductas, NQR-type (NADHNQR)
   4 H+ [cytosol] + Sodium [cytosol] + NADH [cytosol] + Ubiquinone-8 [cytosol] => 3 H+ [periplasm] + Sodium [periplasm] + NAD+ [cytosol] + Ubiquinol-8 [cytosol]
   Genes: k79_55_84 and k79_55_86

121. Potassium/sodium symport system (periplasm) (NAKt2pp)
   Potassium [periplasm] + Sodium [periplasm] => Potassium [cytosol] + Sodium [cytosol]
   Genes: k79_44_56

122. Potassium transport via uniport (facilitated diffusion) (Kt1)
   Potassium [extracellular space] <=> Potassium [cytosol]
   Genes: k79_30_57 or k79_69_22 or k79_78_3

123. Ammonium transport out via K+ antiport (NH4t4)
   Potassium [cytosol] + Ammonium [extracellular space] => Potassium [extracellular space] + Ammonium [cytosol]
   Genes: k79_59_28

124. Sodium proton antiporter (H:NA is 2) (NAt3_2)
   2 H+ [extracellular space] + Sodium [cytosol] => 2 H+ [cytosol] + Sodium [extracellular space]
   Genes: k79_2_2 or (k79_2_2 and k79_97_29)

125. Ammonia ireversible transport (periplasm) (NH4tpp_1)
   H+ [periplasm] + Ammonium [periplasm] => H+ [cytosol] + Ammonium [cytosol]
   Genes: k79_59_28

126. Nickel transport via ABC system (NIabc), EC 3.6.3.24
   ATP [cytosol] + H2O [cytosol] + Nickel [extracellular space] => ADP [cytosol] + H+ [cytosol] + Nickel [cytosol] + Phosphate [cytosol]
   Genes: k79_118_22 or k79_25_20 or (k79_25_18 and k79_31_59) or (k79_25_22 and k79_33_23)

127. OXAt_1
   Oxalate [extracellular space] <=> Oxalate [cytosol]

128. Phosphate transport via ABC system (PIabc), EC 3.6.3.27
   ATP [cytosol] + H2O [cytosol] + Phosphate [extracellular space] => ADP [cytosol] + H+ [cytosol] + 2 Phosphate [cytosol]
   Genes: k79_28_11 or k79_28_12 or k79_28_13 or k79_28_14 or (k79_28_13 and k79_28_14) or (k79_28_12 and k79_28_13 and k79_28_14) or (k79_28_11 and k79_28_12 and k79_28_13 and k79_28_14)

129. Phosphate transport in/out via three Na+ symporter (PIt7)
   3 Sodium [extracellular space] + Phosphate [extracellular space] => 3 Sodium [cytosol] + Phosphate [cytosol]
   Genes: k79_57_33

130. Propanoyl phosphate transport (transport mechanism unknown - evidence from biolog data) (PPAP_Et)
   Propanoyl phosphate [extracellular space] <=> Propanoyl phosphate [cytosol]

131. Diphosphate transport in via ABC system (PPIabc)
   ATP [cytosol] + H2O [cytosol] + Diphosphate [extracellular space] => ADP [cytosol] + H+ [cytosol] + Phosphate [cytosol] + Diphosphate [cytosol]
   Genes: k79_28_11 and k79_28_12 and k79_28_13 and k79_28_14

132. Tripeptide Opp3 transport (PROHISGLUtr)
   ATP [cytosol] + H2O [cytosol] + Proline-histidine-glutamine tripeptide [extracellular space] => ADP [cytosol] + H+ [cytosol] + Phosphate [cytosol] + Proline-histidine-glutamine tripeptide [cytosol]
   Genes: k79_31_60 and k79_31_62 and k79_31_63 and k79_33_21 and k79_33_23

133. L-proline transport via ABC system (PROabc)
   ATP [cytosol] + H2O [cytosol] + L-Proline [extracellular space] => ADP [cytosol] + H+ [cytosol] + Phosphate [cytosol] + L-Proline [cytosol]
   Genes: k79_107_51 or k79_115_41 or k79_43_6 or k79_71_9 or k79_87_43 or k79_89_139 or k79_94_10 or (k79_118_21 and k79_44_47)

134. Putrescine transport via ABC system (PTRCabc), EC 3.6.3.31
   ATP [cytosol] + H2O [cytosol] + Putrescine [extracellular space] => ADP [cytosol] + H+ [cytosol] + Phosphate [cytosol] + Putrescine [cytosol]
   Genes: k79_124_30 or k79_68_31 or (k79_124_29 and k79_124_30) or (k79_124_27 and k79_124_28 and k79_124_29 and k79_124_30)

135. Riboflavin transport in via proton symport (RIBFLVt2)
   H+ [extracellular space] + Riboflavin C17H20N4O6 [extracellular space] => H+ [cytosol] + Riboflavin C17H20N4O6 [cytosol]
   Genes: k79_33_4 and k79_33_5 and k79_33_6

136. L-Rhamnose transport (transport mechanism unknown - evidence from biolog data) (RMN_Et)
   L-Rhamnose [extracellular space] <=> L-Rhamnose [cytosol]

137. L-rhamnose transport (ATP-dependent) (RMNabc)
   ATP [cytosol] + H2O [cytosol] + L-Rhamnose [extracellular space] => ADP [cytosol] + H+ [cytosol] + Phosphate [cytosol] + L-Rhamnose [cytosol]
   Genes: k79_25_18 and k79_25_19 and k79_33_23

138. Salicin transport via PEP:Pyr PTS (SALCpts)
   Phosphoenolpyruvate [cytosol] + Salicin [extracellular space] => Pyruvate [cytosol] + Salicin 6-phosphate [cytosol]
   Genes: (k79_73_21 and k79_73_23) or (k79_73_22 and k79_73_23) or (k79_66_104 and k79_73_22 and k79_73_23)

139. Tripeptide transport (SERGLUGLNtr)
   ATP [cytosol] + H2O [cytosol] + Serine-glutamine-glycine tripeptide [extracellular space] => ADP [cytosol] + H+ [cytosol] + Phosphate [cytosol] + Serine-glutamine-glycine tripeptide [cytosol]
   Genes: k79_31_60 and k79_31_62 and k79_31_63 and k79_33_21 and k79_33_23

140. L-serine transport via ABC system (periplasm) (SERabcpp)
   ATP [cytosol] + H2O [cytosol] + L-Serine [periplasm] => ADP [cytosol] + H+ [cytosol] + Phosphate [cytosol] + L-Serine [cytosol]
   Genes: k79_87_56

141. Siderophore Mediated Iron Acquisition: Staphyloferrin A transport via ABC (SMIA1abc)
   ATP [cytosol] + H2O [cytosol] + Iron bound extracellular staphyloferrin B [extracellular space] => ADP [cytosol] + Fe2+ [cytosol] + H+ [cytosol] + Phosphate [cytosol] + Staphyloferrin B [cytosol]
   Genes: k79_66_88 and k79_66_90 and k79_66_91

142. STFRNBt
   Staphyloferrin B [cytosol] => Staphyloferrin B [extracellular space]

143. Siderophore Mediated Iron Acquisition: Staphyloferrin B transport via ABC (SMIA2abc)
   ATP [cytosol] + H2O [cytosol] + Iron bound extracellular staphyloferrin A [extracellular space] => ADP [cytosol] + Fe2+ [cytosol] + H+ [cytosol] + Phosphate [cytosol] + Staphyloferrin A [cytosol]
   Genes: k79_66_89 and k79_66_90 and k79_66_91

144. Siderophore Mediated Iron Acquisition: Staphyloferrin A export (SMIA1Eabc)
   ATP [cytosol] + H2O [cytosol] + Staphyloferrin A [cytosol] => ADP [cytosol] + H+ [cytosol] + Phosphate [cytosol] + Staphyloferrin A [extracellular space]
   Genes: k79_66_88 and k79_66_90 and k79_66_91

145. Sulfate transport in via proton symport (SO4t2)
   H+ [extracellular space] + Sulfate [extracellular space] => H+ [cytosol] + Sulfate [cytosol]
   Genes: k79_87_54

146. Spermidine transport via ABC system (SPMDabc), EC 3.6.3.31
   ATP [cytosol] + H2O [cytosol] + Spermidine [extracellular space] => ADP [cytosol] + H+ [cytosol] + Phosphate [cytosol] + Spermidine [cytosol]
   Genes: k79_124_28 or k79_124_30 or (k79_124_29 and k79_124_30) or (k79_124_27 and k79_124_28 and k79_124_29 and k79_124_30)

147. Sucrose ABC transporter (periplasm) (SUCRabcpp_syn)
   ATP [cytosol] + H2O [cytosol] + Sucrose [periplasm] => ADP [cytosol] + H+ [cytosol] + Phosphate [cytosol] + Sucrose [cytosol]
   Genes: k79_116_12 and k79_11_12 and k79_43_3

148. Sucrose transport via PEP:Pyr PTS (SUCpts)
   Phosphoenolpyruvate [cytosol] + Sucrose [extracellular space] => Pyruvate [cytosol] + Sucrose 6-phosphate [cytosol]
   Genes: k79_112_16 or (k79_73_22 and k79_73_23) or (k79_112_16 and k79_73_22 and k79_73_23) or (k79_118_5 and k79_73_22 and k79_73_23) or (k79_73_21 and k79_73_22 and k79_73_23)

149. Sulfate transport via ABC system (SULabc), EC 3.6.3.25
   ATP [cytosol] + H2O [cytosol] + Sulfate [extracellular space] => ADP [cytosol] + H+ [cytosol] + Phosphate [cytosol] + Sulfate [cytosol]
   Genes: k79_115_41 or k79_20_45 or k79_20_46 or k79_30_48 or k79_49_58 or k79_89_157 or (k79_11_11 and k79_121_24) or (k79_20_45 and k79_20_46) or (k79_20_45 and k79_30_48) or (k79_20_46 and k79_30_48) or (k79_20_45 and k79_20_46 and k79_30_48)

150. Sulfur diffusion (St)
   Sulfur [extracellular space] <=> Sulfur [cytosol]
   Genes: none (spontaneous)

151. Taurine transport via ABC system (TAURabc), EC 3.6.3.36
   ATP [cytosol] + H2O [cytosol] + Taurine [extracellular space] => ADP [cytosol] + H+ [cytosol] + Phosphate [cytosol] + Taurine [cytosol]
   Genes: k79_115_41 or k79_49_58 or k79_88_19 or k79_88_20 or (k79_115_41 and k79_88_20)

152. Thymidine transport in via proton symport (THMDt2)
   H+ [extracellular space] + Thymidine [extracellular space] => H+ [cytosol] + Thymidine [cytosol]
   Genes: k79_89_162

153. Thiamine transport via ABC system (THMabc)
   ATP [cytosol] + H2O [cytosol] + Thiamin [extracellular space] => ADP [cytosol] + H+ [cytosol] + Phosphate [cytosol] + Thiamin [cytosol]
   Genes: k79_124_21 or (k79_124_20 and k79_124_21)

154. Trehalose  transport via ABC system (TREabc)
   ATP [cytosol] + H2O [cytosol] + Trehalose [extracellular space] => ADP [cytosol] + H+ [cytosol] + Phosphate [cytosol] + Trehalose [cytosol]
   Genes: k79_4_3 or (k79_112_27 and k79_43_3)

155. Trehalose transport via PEP:Pyr PTS (TREpts), EC 2.7.1.69
   Phosphoenolpyruvate [cytosol] + Trehalose [extracellular space] => Pyruvate [cytosol] + Alpha,alpha'-Trehalose 6-phosphate [cytosol]
   Genes: (k79_73_20 and k79_89_199) or (k79_112_16 and k79_73_22 and k79_73_23) or (k79_66_104 and k79_73_22 and k79_73_23)

156. Thiosulfate transport via ABC system (TSULabc), EC 3.6.3.25
   ATP [cytosol] + H2O [cytosol] + Thiosulfate [extracellular space] => ADP [cytosol] + H+ [cytosol] + Phosphate [cytosol] + Thiosulfate [cytosol]
   Genes: k79_115_41 or k79_20_45 or k79_20_46 or k79_30_48 or (k79_20_45 and k79_20_46) or (k79_20_45 and k79_30_48) or (k79_20_46 and k79_30_48) or (k79_20_45 and k79_20_46 and k79_30_48)

157. Urate permease (URATEt_1)
   H+ [extracellular space] + Urate [extracellular space] => H+ [cytosol] + Urate [cytosol]
   Genes: k79_107_7

158. Uracil transport in via proton symport (URAt2)
   H+ [extracellular space] + Uracil [extracellular space] => H+ [cytosol] + Uracil [cytosol]
   Genes: k79_107_7 or k79_49_24

159. L-valine transport via ABC system (VALabc)
   ATP [cytosol] + H2O [cytosol] + L-Valine [extracellular space] => ADP [cytosol] + H+ [cytosol] + Phosphate [cytosol] + L-Valine [cytosol]
   Genes: k79_43_6 or k79_71_9 or k79_89_139 or k79_94_10 or (k79_118_33 and k79_88_26)

160. L valine reversible transport via proton symport (VALt2r)
   H+ [extracellular space] + L-Valine [extracellular space] => H+ [cytosol] + L-Valine [cytosol]
   Genes: k79_89_191

161. Xanthine transport in via proton symport (XANt2)
   H+ [extracellular space] + Xanthine [extracellular space] => H+ [cytosol] + Xanthine [cytosol]
   Genes: k79_107_7

162. Xylotriose ABC transport (XYL3abc)
   ATP [cytosol] + H2O [cytosol] + Xylotriose [extracellular space] => ADP [cytosol] + H+ [cytosol] + Phosphate [cytosol] + Xylotriose [cytosol]
   Genes: k79_33_23 and k79_97_92

163. Oligo-xylan ABC transport (XYLANabc)
   ATP [cytosol] + H2O [cytosol] + Xylan (4 backbone units, 1 glcur side chain) [extracellular space] => ADP [cytosol] + H+ [cytosol] + Phosphate [cytosol] + Xylan (4 backbone units, 1 glcur side chain) [cytosol]
   Genes: (k79_33_23 and k79_97_92) or (k79_25_18 and k79_25_19 and k79_25_20 and k79_25_21)

164. Xylobiose ABC transport (XYLBabc)
   ATP [cytosol] + H2O [cytosol] + Xylobiose [extracellular space] => ADP [cytosol] + H+ [cytosol] + Phosphate [cytosol] + Xylobiose [cytosol]
   Genes: k79_33_23 and k79_97_92

165. D-xylose transport via ABC system (XYLabc)
   ATP [cytosol] + H2O [cytosol] + D-Xylose [extracellular space] => ADP [cytosol] + H+ [cytosol] + Phosphate [cytosol] + D-Xylose [cytosol]
   Genes: k79_58_28 or (k79_33_23 and k79_97_92) or (k79_25_18 and k79_25_19 and k79_25_20 and k79_25_21)

166. D-xylose transport in via proton symport (XYLt2)
   H+ [extracellular space] + D-Xylose [extracellular space] => H+ [cytosol] + D-Xylose [cytosol]
   Genes: k79_115_44

167. Zinc transport via ABC system (ZNabc), EC 3.6.3.5
   ATP [cytosol] + H2O [cytosol] + Zinc [extracellular space] => ADP [cytosol] + H+ [cytosol] + Phosphate [cytosol] + Zinc [cytosol]
   Genes: k79_25_20 or k79_44_47 or k79_59_33 or k79_96_19 or (k79_44_43 and k79_44_47) or (k79_44_43 and k79_44_70) or (k79_44_46 and k79_44_47) or (k79_44_47 and k79_44_48)

168. Facilitated diffusion (r0963)
   Folate [extracellular space] => Folate [cytosol]
   Genes: k79_33_4 and k79_33_5 and k79_33_6

169. Acetoin transport via ABC system (ACTNabc)
   R Acetoin [extracellular space] + ATP [cytosol] + H2O [cytosol] => R Acetoin [cytosol] + ADP [cytosol] + H+ [cytosol] + Phosphate [cytosol]
   Genes: k79_89_185 or (k79_57_22 and k79_57_23 and k79_88_26)

170. Acetoin efflux  via ABC system (ACTNabc1)
   R Acetoin [cytosol] + ATP [cytosol] + H2O [cytosol] => R Acetoin [extracellular space] + ADP [cytosol] + H+ [cytosol] + Phosphate [cytosol]
   Genes: k79_57_22 and k79_57_23 and k79_88_26

171. Choline transport via ABC system (CHLabc)
   ATP [cytosol] + Choline [extracellular space] + H2O [cytosol] => ADP [cytosol] + Choline [cytosol] + H+ [cytosol] + Phosphate [cytosol]
   Genes: k79_115_41 or k79_49_58 or k79_57_26 or (k79_49_58 and k79_70_4)

172. T00114b (CHLabc_rev)
   ATP [cytosol] + Choline [cytosol] + H2O [cytosol] => ADP [cytosol] + Choline [extracellular space] + H+ [cytosol] + Phosphate [cytosol]

173. Cobalt (Co+2) transport via diffusion (extracellular to cytoplasm) (COBALTt5)
   Co2+ [cytosol] <=> Co2+ [extracellular space]
   Genes: k79_20_79 or k79_55_62 or k79_89_148

174. Cobalt transport via ABC system (COabc)
   ATP [cytosol] + Co2+ [extracellular space] + H2O [cytosol] => ADP [cytosol] + Co2+ [cytosol] + H+ [cytosol] + Phosphate [cytosol]
   Genes: k79_124_21 or k79_25_20 or k79_33_4 or k79_33_5 or (k79_33_4 and k79_33_5 and k79_33_6)

175. Copper transport via ABC system (Cuabc), EC 3.6.3.4
   ATP [cytosol] + Copper [extracellular space] + H2O [cytosol] => ADP [cytosol] + Copper [cytosol] + H+ [cytosol] + Phosphate [cytosol]
   Genes: k79_96_3

176. Copper export via ATPase (Cut1), EC 3.6.3.4
   ATP [cytosol] + Copper [cytosol] + H2O [cytosol] => ADP [cytosol] + Copper [extracellular space] + H+ [cytosol] + Phosphate [cytosol]
   Genes: k79_96_3

177. D-methionine transport via ABC system (METDabc)
   ATP [cytosol] + H2O [cytosol] + D-Methionine [extracellular space] => ADP [cytosol] + H+ [cytosol] + D-Methionine [cytosol] + Phosphate [cytosol]
   Genes: (k79_118_22 and k79_87_44) or (k79_118_20 and k79_118_21 and k79_118_22) or (k79_118_21 and k79_118_22 and k79_87_45) or (k79_71_9 and k79_94_10 and k79_94_11) or (k79_87_43 and k79_87_44 and k79_87_45)

178. Methionine antiporter (METte)
   H+ [extracellular space] + D-Methionine [cytosol] => H+ [cytosol] + D-Methionine [extracellular space]
   Genes: k79_124_18

179. Magnesium transport via ABC system (MG2abc), EC 3.6.3.2
   ATP [cytosol] + H2O [cytosol] + Magnesium [extracellular space] => ADP [cytosol] + H+ [cytosol] + Magnesium [cytosol] + Phosphate [cytosol]
   Genes: k79_55_62

180. Magnesium transport in/out via permease (no H+) (MGt5)
   Magnesium [cytosol] <=> Magnesium [extracellular space]
   Genes: k79_20_79 or k79_55_62 or k79_66_70 or k79_89_112 or k79_89_148

181. D-ribose transport via ABC system (RIBabc), EC 3.6.3.17
   ATP [cytosol] + H2O [cytosol] + D-Ribose [extracellular space] => ADP [cytosol] + H+ [cytosol] + Phosphate [cytosol] + D-Ribose [cytosol]
   Genes: k79_58_28 or k79_87_56 or (k79_112_26 and k79_115_45) or (k79_112_27 and k79_43_3) or (k79_112_25 and k79_112_26 and k79_112_27 and k79_43_3)

182. D ribose transport out via ABC system (RIBabc1)
   ATP [cytosol] + H2O [cytosol] + D-Ribose [cytosol] => ADP [cytosol] + H+ [cytosol] + Phosphate [cytosol] + D-Ribose [extracellular space]
   Genes: k79_58_28